One subsystem of blankName (saracardoso/Metabolic_Models), a genome-scale metabolic model of Homo sapiens: 38 reactions and 31 genes.

- H2O + 2 NAD+ + UDP-glucose → 3 H+ + 2 NADH + UDP-glucuronate in the cytosol. MAR04122 (EC 1.1.1.22), encoded by UGDH. PMID 9737970, 9850599.
- H2O + trehalose → 2 glucose in the extracellular. MAR04837 (EC 3.2.1.28), encoded by TREH or PGGHG. PMID 5125320, 8222277, 8773341, 9427547. Closed in the default model.
- UDP-glucose → H+ + UDP + glycogen in the cytosol. MAR09727 (EC 2.4.1.11), encoded by GYS1 or GYS2 or PPP1R3C or PPP1R3B. Closed in the default model.
- H2O + maltodecaose → fructose + maltononaose in the cytosol. MAR08568 (EC 3.2.1.1), encoded by LYZL1 or AMY1B or AMY1C or AMY1A or AMY2B or AMY2A. Closed in the default model.
- 2 H2O + maltononaose → 2 fructose + maltoheptaose in the cytosol. MAR08570 (EC 3.2.1.1), encoded by LYZL1 or AMY1B or AMY1C or AMY1A or AMY2B or AMY2A. Closed in the default model.
- H2O + maltoheptaose → fructose + maltohexaose in the cytosol. MAR08572 (EC 3.2.1.1), encoded by LYZL1 or AMY1B or AMY1C or AMY1A or AMY2B or AMY2A. Closed in the default model.
- H2O + maltohexaose → fructose + maltopentaose in the cytosol. MAR08574 (EC 3.2.1.1), encoded by LYZL1 or AMY1B or AMY1C or AMY1A or AMY2B or AMY2A. Closed in the default model.
- H2O + maltopentaose → fructose + maltotetraose in the cytosol. MAR08576 (EC 3.2.1.1), encoded by LYZL1 or AMY1B or AMY1C or AMY1A or AMY2B or AMY2A. Closed in the default model.
- H2O + maltotetraose → fructose + maltotriose in the cytosol. MAR08578 (EC 3.2.1.1), encoded by LYZL1 or AMY1B or AMY1C or AMY1A or AMY2B or AMY2A.
- H2O + maltotriose → glucose + maltose in the cytosol. MAR08591 (EC 3.2.1.20), encoded by GANC or MGAM. Closed in the default model.
- H2O + maltose → 2 fructose in the cytosol. MAR08582 (EC 3.2.1.1), encoded by LYZL1 or AMY1B or AMY1C or AMY1A or AMY2B or AMY2A. Closed in the default model.
- H2O + maltose → 2 glucose in the cytosol. MAR08587 (EC 3.2.1.20), encoded by GANC or MGAM. Closed in the default model.
- H2O + maltotriose → fructose + maltose in the cytosol. MAR08580 (EC 3.2.1.1), encoded by LYZL1 or AMY1B or AMY1C or AMY1A or AMY2B or AMY2A. Closed in the default model.
- H2O + maltodecaose → glucose + maltononaose in the extracellular. MAR08569 (EC 3.2.1.1), encoded by LYZL1 or AMY1B or AMY1C or AMY1A or AMY2B or AMY2A. Closed in the default model.
- 2 H2O + maltononaose → 2 glucose + maltoheptaose in the extracellular. MAR08571 (EC 3.2.1.1), encoded by LYZL1 or AMY1B or AMY1C or AMY1A or AMY2B or AMY2A. Closed in the default model.
- H2O + maltoheptaose → glucose + maltohexaose in the extracellular. MAR08573 (EC 3.2.1.1), encoded by LYZL1 or AMY1B or AMY1C or AMY1A or AMY2B or AMY2A. Closed in the default model.
- H2O + maltohexaose → glucose + maltopentaose in the extracellular. MAR08575 (EC 3.2.1.1), encoded by LYZL1 or AMY1B or AMY1C or AMY1A or AMY2B or AMY2A. Closed in the default model.
- H2O + maltopentaose → glucose + maltotetraose in the extracellular. MAR08577 (EC 3.2.1.1), encoded by LYZL1 or AMY1B or AMY1C or AMY1A or AMY2B or AMY2A. Closed in the default model.
- H2O + maltotetraose → glucose + maltotriose in the extracellular. MAR08579 (EC 3.2.1.1), encoded by LYZL1 or AMY1B or AMY1C or AMY1A or AMY2B or AMY2A. Closed in the default model.
- H2O + maltotriose → glucose + maltose in the extracellular. MAR08581 (EC 3.2.1.1), encoded by LYZL1 or AMY1B or AMY1C or AMY1A or AMY2B or AMY2A. Closed in the default model.
- H2O + maltose → 2 glucose in the extracellular. MAR03989 (EC 3.2.1.20), encoded by CAPN3 or GAA or GANC or MGAM. PMID 1885588, 2141837, 3128290, 6362728, 7358666.
- H2O + maltotriose → glucose + maltose in the lysosome. MAR08592 (EC 3.2.1.20), encoded by GAA.
- H2O + maltose → 2 glucose in the lysosome. MAR08589 (EC 3.2.1.20), encoded by GAA.
- 8 H2O + starch structure 1 → 8 glucose + starch structure 2 in the extracellular. MAR08583 (EC 3.2.1.3), encoded by MGAM. Closed in the default model.
- H2O + starch structure 2 → glucose + maltose in the extracellular. MAR08584 (EC 3.2.1.10), encoded by SI. Closed in the default model.
- 8 H2O + glycogenin G4G7 → 8 glucose + Glycogen, Structure 4 (Glycogenin-1,6-{2[1,4-Glc], [1,4-Glc]}) in the extracellular. Alpha-Amylase, Extracellular (Glygn2 -> Glygn4) (EC 3.2.1.1), encoded by (SLC7A9 and SLC3A1) or SLC3A2 or AMY1B or AMY1C or AMY1A or AMY2B or AMY2A. Closed in the default model.
- H2O + Glycogen, Structure 4 (Glycogenin-1,6-{2[1,4-Glc], [1,4-Glc]}) → glucose + Glycogen, Structure 5 (Glycogenin-2[1,4-Glc]) in the extracellular. Oligo-1, 6-Glucosidase (Glygn4 -> Glygn5), Extracellular (EC 3.2.1.10), encoded by SI. Closed in the default model.
- H2O + trehalose → 2 glucose in the cytosol. Alpha, Alpha-Trehalase (EC 3.2.1.28), encoded by TREH or PGGHG. Closed in the default model.
- H2O + UDP-glucose → 2 H+ + UMP + glucose-1-phosphate in the extracellular. UDPglucose Pyrophosphohydrolase (EC 3.6.1.45), encoded by ENPP3 or ENPP1. PMID 11579996, 11946484, 12429023, 12846830, 1315502, 2822037, 2848456, 3001038, 4403504, 7532398, 7860751, 8001561.
- glycogenin + 8 UDP-glucose → glycogenin G8 + 8 H+ + 8 UDP in the cytosol. MAR05395 (EC 2.4.1.186), encoded by GYG2 or GYG1. PMID 12133002, 4475632, 5810070.
- glycogenin G8 + 3 UDP-glucose → glycogenin G11 + 3 H+ + 3 UDP in the cytosol. MAR05396 (EC 2.4.1.11), encoded by GYG2 or GYS1 or GYS2 or GYG1. PMID 12133002, 4475632, 5810070.
- glycogenin G11 → glycogenin G4G7 in the cytosol. MAR05397 (EC 2.4.1.18), encoded by GBE1. PMID 12133002, 4475632, 5810070.
- glycogenin G4G7 + 3 Pi → 3 glucose-1-phosphate + glycogenin G4G4 in the cytosol. MAR05398 (EC 2.4.1.1), encoded by PYGM or PYGL or PYGB. PMID 12133002, 4475632, 5810070.
- 1,3-bisphospho-D-glycerate + glucose-1-phosphate → 3-phospho-D-glycerate + glucose-1,6-bisphosphate in the cytosol. MAR08585 (EC 2.7.1.106), encoded by PGM2L1.
- glycogenin G4G4 → glycogenin G7G1 in the cytosol. MAR05399 (EC 2.4.1.25), encoded by AGL. PMID 12133002, 4475632, 5810070.
- glycogenin G7G1 + H2O → glucose + glycogenin G7 in the cytosol. MAR05400 (EC 3.2.1.33), encoded by AGL. PMID 12133002, 4475632, 5810070.
- glycogenin G7 + 7 Pi → 7 glucose-1-phosphate + glycogenin in the cytosol. MAR05401 (EC 2.4.1.1), encoded by PYGM or PYGL or PYGB. PMID 12133002, 4475632, 5810070.
- glycogenin G4G4 + H2O → glucose + glycogenin G7 in the cytosol. Glycogen Debranching Enzyme (EC 3.2.1.33), encoded by AGL. PMID 1374391.

Subsystem: Starch and sucrose metabolism